Pentose phosphate pathway in Facklamia languida CCUG 37842
Subsystem of EMBL GEMs Facklamia languida CCUG 37842, a genome-scale metabolic model of Facklamia languida CCUG 37842. It holds 9 reactions and 9 genes.
The model file names no subsystems; reactions are grouped by the subsystem or pathway that their identifiers have in BiGG, VMH, KEGG or MetaCyc, so a group may be only a fragment of its pathway.

- D-Glucose 6-phosphate + NADP+ ⇌ 6-phospho-D-glucono-1,5-lactone + H+ + NADPH in the cytosol. Glucose 6-phosphate dehydrogenase (EC 1.1.1.49), encoded by WP_006309517.1.
- 6-phospho-D-glucono-1,5-lactone + H2O → 6-Phospho-D-gluconate + H+ in the cytosol. 6-phosphogluconolactonase (EC 3.1.1.31), encoded by WP_006309424.1.
- 6-Phospho-D-gluconate + NADP+ → CO2 + NADPH + D-Ribulose 5-phosphate in the cytosol. Phosphogluconate dehydrogenase (EC 1.1.1.44), encoded by WP_006309530.1.
- D-Ribulose 5-phosphate ⇌ D-Xylulose 5-phosphate in the cytosol. Ribulose 5-phosphate 3-epimerase (EC 5.1.3.1), encoded by WP_006307923.1.
- Alpha-D-Ribose 5-phosphate + D-Xylulose 5-phosphate ⇌ Glyceraldehyde 3-phosphate + Sedoheptulose 7-phosphate in the cytosol. Transketolase (EC 2.2.1.1), encoded by WP_006308588.1.
- Glyceraldehyde 3-phosphate + Sedoheptulose 7-phosphate ⇌ D-Erythrose 4-phosphate + D-Fructose 6-phosphate in the cytosol. Transaldolase (EC 2.2.1.2), encoded by WP_006308190.1 or WP_006309295.1.
- D-Erythrose 4-phosphate + D-Xylulose 5-phosphate ⇌ D-Fructose 6-phosphate + Glyceraldehyde 3-phosphate in the cytosol. Transketolase (EC 2.2.1.1), encoded by WP_006308588.1.
- Alpha-D-Ribose 5-phosphate ⇌ D-Ribulose 5-phosphate in the cytosol. Ribose-5-phosphate isomerase (EC 5.3.1.6), encoded by WP_006309057.1.
- D-Glucose 6-phosphate ⇌ Beta D glucose 6 phosphate in the cytosol. Glucose 6 phosphate isomerase (EC 5.3.1.9), encoded by WP_006309326.1.